One subsystem of Path2Models BMID000000141978, a genome-scale metabolic model of Rickettsia akari (strain Hartford): 4 reactions and 3 genes.
The model assigns no subsystems; reactions are grouped by the KEGG pathway of their KEGG reaction, so a group may be only a fragment of its pathway. Arrows are two-way because the pipeline did not curate directions.

1. (S)-3-Hydroxybutanoyl-CoA hydro-lyase, EC 4.2.1.-, 4.2.1.116, 4.2.1.17, 4.2.1.55
   H2O + crotonoyl-CoA(4-) ⇌ (S)-3-hydroxybutanoyl-CoA(4-)  (intracellular)
   Genes: A1C_04325

2. (S)-3-Hydroxybutanoyl-CoA:NADP+ oxidoreductase, EC 1.1.1.157, 1.1.1.35
   H(+) + acetoacetyl-CoA(4-) + NADPH ⇌ (S)-3-hydroxybutanoyl-CoA(4-) + NADP(+)  (intracellular)
   Genes: A1C_04325

3. Acetyl-CoA:acetyl-CoA C-acetyltransferase, EC 2.3.1.16, 2.3.1.9
   CoA + acetoacetyl-CoA(4-) ⇌ 2 acetyl-CoA(4-)  (intracellular)
   Genes: A1C_05820

4. Protocatechuate:oxygen 3,4-oxidoreductase (decyclizing), EC 1.13.11.3
   2 H(+) + 3-carboxy-cis,cis-muconate(3-) ⇌ 3,4-dihydroxybenzoate + dioxygen  (intracellular)
   Genes: A1C_02965

Genes: A1C_04325, A1C_05820, A1C_02965

Subsystem: Benzoate degradation